# PRPP Biosynthesis (SMP0435383)

Organism: Ochrobactrum anthropi ATCC 49188
Category: Metabolite Pathway / Metabolic
Propagated by homology from SMP0000926

## Description
The biosynthesis of phosphoribosyl pyrophosphate begins as a product of the pentose phosphate and D-ribose 5-phosphate interaction. When catalyzed with a phosphopentomutase, the product is a ribose 1-phosphate. Ribose 1-phosphate can interact spontaneously with ATP resulting in a release of hydrogen ion, ADP and a ribose 1,5-biphosphate. Ribose 1,5-biphosphate is then phosphorylated through a ribose 1,5-bisphosphokinase resulting in the release of ADP and phosphoribosyl pyrophosphate. Phosphoribosyl pyrophosphate will then participate in the purine nucleotides de novo biosynthesis pathway. Alternatively pentose phosphate and D-ribose 5-phosphate's interaction can be phosphorylated through an ATP driven ribose-phosphate diphosphokinase resulting in a release of a hydrogen ion, an AMP and a phosphoribosyl pyrophosphate which will again participate in the purine nucleotides de novo biosynthesis pathway.